One subsystem of Path2Models BMID000000141036, a genome-scale metabolic model of Nocardia cyriacigeorgica (strain GUH-2): 3 reactions and 12 genes.
The model assigns no subsystems; reactions are grouped by the KEGG pathway of their KEGG reaction, so a group may be only a fragment of its pathway. Arrows are two-way because the pipeline did not curate directions.

- CoA + acetoacetyl-CoA(4-) ⇌ 2 acetyl-CoA(4-) in the intracellular. Acetyl-CoA:acetyl-CoA C-acetyltransferase (EC 2.3.1.16, 2.3.1.9), encoded by NOCYR_0265 or NOCYR_0518 or NOCYR_0530 or NOCYR_0534 or NOCYR_1155 or NOCYR_2040 or NOCYR_2319 or NOCYR_2472 or NOCYR_4627 or NOCYR_5323.
- acetoacetate + acetyl-CoA(4-) ⇌ (3S)-3-hydroxy-3-methylglutaryl-CoA(5-) in the intracellular. (S)-3-hydroxy-3-methylglutaryl-CoA acetoacetate-lyase (acetyl-CoA-forming) (EC 4.1.3.4), encoded by NOCYR_4379.
- (R)-3-hydroxybutanoate + NAD(+) ⇌ H(+) + NADH(2-) + acetoacetate in the intracellular. (R)-3-Hydroxybutanoate:NAD+ oxidoreductase (EC 1.1.1.30), encoded by NOCYR_4818.

Subsystem: Synthesis and degradation of ketone bodies